One subsystem of 2_gapfilling_blastp (AuReMe/MeneVal), a genome-scale metabolic model of an organism or community that the file does not name: 5 reactions and 12 genes.

- D-glucono-1,5-lactone + H2O → H+ + D-gluconate in the cytosol. D-Glucono-1,5-lactone lactonohydrolase, no gene assigned.
- H2O + α-D-glucopyranose 1-phosphate → phosphate + D-glucopyranose in the cytosol. Glucose-1-phosphatase precursor, encoded by c1137.
- D-glucopyranose + ATP → D-glucopyranose 6-phosphate + ADP + H+ in the cytosol. Glucokinase, encoded by (c1394) or (c1657) or (c2927) or (c3976) or (c1658) or (c0751) or (c1985).
- α-D-glucopyranose 1-phosphate ⇌ D-glucopyranose 6-phosphate in the cytosol. Phosphoglucomutase, encoded by (c0775) or (c3932).
- a ubiquinone [cytosol] + D-glucopyranose [extracellular] → an ubiquinol [cytosol] + D-glucono-1,5-lactone [extracellular]. Glucose dehydrogenase, encoded by (c0922) or (c0153).

Subsystem: glucose and glucose-1-phosphate degradation